A KEGG organism pathway
Organism: Staphylococcus aureus subsp. aureus JKD6008 (MRSA/VISA) (Prokaryotes > Bacteria > Bacilli > Staphylococcus)
Genes are placed on KEGG's reference pathway by orthology. The organism may not use every step.

Reaction sequence 1 (genes listed for only part of it):
Step 1: D-Galactose <=> alpha-D-Galactose (R10619, EC 5.1.3.3). Catalysed by aldose 1-epimerase: galM (SAA6008_02376).
Step 2: alpha-D-Galactose => alpha-D-Galactose 1-phosphate. Reaction R01092. No gene is listed for this step.
Step 3: alpha-D-Galactose 1-phosphate + UDP-glucose <=> UDP-alpha-D-galactose + D-Glucose 1-phosphate. Reaction R00955. No gene is listed for this step.
Step 4: UDP-alpha-D-galactose <=> UDP-glucose. UDP-glucose <=> UDP-alpha-D-galactose (R00291, EC 5.1.3.2). Catalysed by UDP-glucose 4-epimerase: SAA6008_00106.

Further reactions:
* D-Tagatose 6-phosphate <=> D-Tagatose 1,6-bisphosphate. D-Tagatose 6-phosphate + ATP <=> D-Tagatose 1,6-bisphosphate + ADP (R03236, EC 2.7.1.11, 2.7.1.144). Catalysed by 6-phosphofructokinase 1: pfkA (SAA6008_01667); tagatose 6-phosphate kinase: lacC (SAA6008_02234).
* D-Tagatose 1,6-bisphosphate <=> Glycerone phosphate + D-Glyceraldehyde 3-phosphate (R01069, EC 4.1.2.40). Catalysed by tagatose 1,6-diphosphate aldolase: lacD (SAA6008_02233).
* D-Tagatose 6-phosphate <=> D-Tagatose 1,6-bisphosphate. CTP + D-Tagatose 6-phosphate <=> CDP + D-Tagatose 1,6-bisphosphate (R03237, EC 2.7.1.11). Catalysed by 6-phosphofructokinase 1: pfkA.
* D-Tagatose 6-phosphate <=> D-Tagatose 1,6-bisphosphate. UTP + D-Tagatose 6-phosphate <=> UDP + D-Tagatose 1,6-bisphosphate (R03238, EC 2.7.1.11). Catalysed by 6-phosphofructokinase 1: pfkA.
* D-Tagatose 6-phosphate <=> D-Tagatose 1,6-bisphosphate. ITP + D-Tagatose 6-phosphate <=> IDP + D-Tagatose 1,6-bisphosphate (R03239, EC 2.7.1.11). Catalysed by 6-phosphofructokinase 1: pfkA.
* Galactitol => Galactitol 1-phosphate. Galactitol + Protein N(pi)-phospho-L-histidine <=> Galactitol 1-phosphate + Protein histidine (R05570, EC 2.7.1.200). Catalysed by galactitol PTS system EIIA component: SAA6008_00218; galactitol PTS system EIIC component: SAA6008_00220.
* alpha-D-Glucose <=> alpha-D-Glucose 6-phosphate. ATP + alpha-D-Glucose <=> ADP + alpha-D-Glucose 6-phosphate (R01786, EC 2.7.1.2). Catalysed by glucokinase: glcK (SAA6008_01517).
* Lactose => Lactose 6'-phosphate. Protein N(pi)-phospho-L-histidine + Lactose <=> Protein histidine + Lactose 6'-phosphate (R04393, EC 2.7.1.207). Catalysed by lactose PTS system EIIA component: SAA6008_02232; lactose PTS system EIICB component: SAA6008_02231.
* Lactose 6'-phosphate => D-Galactose 6-phosphate. Lactose 6'-phosphate + H2O <=> beta-D-Glucose + D-Galactose 6-phosphate (R03256, EC 3.2.1.85). Catalysed by 6-phospho-beta-galactosidase: lacG (SAA6008_02230).
* D-Galactose 6-phosphate <=> D-Tagatose 6-phosphate (R03240, EC 5.3.1.26). Catalysed by galactose-6-phosphate isomerase: lacB (SAA6008_02235), lacA (SAA6008_02236).
* Sucrose => D-Glucose + D-Fructose. Sucrose + H2O <=> D-Fructose + D-Glucose (R00801, EC 3.2.1.20, 3.2.1.26). Catalysed by alpha-glucosidase: malA (SAA6008_01477); beta-fructofuranosidase: scrB (SAA6008_02079).
* Raffinose => Melibiose. Raffinose + H2O <=> Melibiose + D-Fructose (R02410, EC 3.2.1.26). Catalysed by beta-fructofuranosidase: scrB.
* Stachyose => D-Gal alpha 1->6D-Gal alpha 1->6D-Glucose. Stachyose + H2O <=> D-Gal alpha 1->6D-Gal alpha 1->6D-Glucose + D-Fructose (R03635, EC 3.2.1.26). Catalysed by beta-fructofuranosidase: scrB.
* D-Glucose 1-phosphate <=> UDP-glucose. UTP + D-Glucose 1-phosphate <=> Diphosphate + UDP-glucose (R00289, EC 2.7.7.9). Catalysed by UTP--glucose-1-phosphate uridylyltransferase: gtaB (SAA6008_02535).
* D-Glucose 1-phosphate <=> alpha-D-Glucose 6-phosphate (R00959, EC 5.4.2.2). Catalysed by phosphoglucomutase: manB (SAA6008_02527).

Other genes on the map:
* SAA6008_00219: phosphotransferase system galactitol-specific enzyme II,

Name of this pathway: Galactose metabolism - Staphylococcus aureus subsp. aureus JKD6008 (MRSA/VISA)
KEGG pathway suk00052
Class: Metabolism > Carbohydrate metabolism
